streptomycin biosynthesis in an organism or community that the file does not name
Subsystem of agita_genomic (mishakula-group/Dechloromonas_agitata_GSM), a genome-scale metabolic model of an organism or community that the file does not name. It holds 5 reactions and 1 gene.

1. alpha-D-Glucose 1-phosphate 1,6-phosphomutase (PGMT), EC 5.4.2.2, 2.7.5.1
   Glucose-1-phosphate-c0 <-> D-glucose-6-phosphate-c0  (cytosol)
   Genes: NZ_KI912532_1_3613398_3614762

2. D-Ribose 1,5-phosphomutase (rxn00778_c0), EC 5.4.2.2, 2.7.5.1
   Ribose 1-phosphate-c0 <-> ribose-5-phosphate  (cytosol)
   Genes: NZ_KI912532_1_3613398_3614762

3. alpha-D-Hexose 1-phosphate 1,6-phosphomutase (rxn02379_c0), EC 5.4.2.2, 2.7.5.1
   alpha-D-Hexose 1-phosphate <-> alpha-D-Hexose 6-phosphate  (cytosol)
   Genes: NZ_KI912532_1_3613398_3614762

4. alpha-D-glucose 1,6-phosphomutase (rxn12204_c0), EC 5.4.2.2, 2.7.5.1
   Glucose-1-phosphate-c0 <-> beta-D-Glucose 6-phosphate-c0  (cytosol)
   Genes: NZ_KI912532_1_3613398_3614762

5. D-Ribose 1,5-phosphomutase (rxn15115_c0), EC 5.4.2.2, 2.7.5.1
   Ribose 1-phosphate-c0 <-> alpha-D-Ribose 5-phosphate-c0  (cytosol)
   Genes: NZ_KI912532_1_3613398_3614762